One subsystem of Co-Culture Model (esig626/Metabolic_Networks), a genome-scale metabolic model of an organism or community that the file does not name: 23 reactions.
The model file names no subsystems; reactions are grouped by the subsystem or pathway that their identifiers have in BiGG, VMH, KEGG or MetaCyc, so a group may be only a fragment of its pathway.

- 10-formyltetrahydrofolate-[Glu](7) [cytoplasm] <=> 10-formyltetrahydrofolate-[Glu](7) [lysosome]. 7-glutamyl-10FTHF transport, lysosomal, no gene assigned.
- 10-Formyltetrahydrofolate [cytoplasm] <=> 10-Formyltetrahydrofolate [lysosome]. 10-Formyltetrahydrofolate lysosomal transport via diffusion, no gene assigned.
- Heptaglutamyl folate (DHF) [cytoplasm] <=> Heptaglutamyl folate (DHF) [lysosome]. 7-glutamyl-DHF transport, lysosomal, no gene assigned.
- Heptaglutamyl folate (THF) [cytoplasm] <=> Heptaglutamyl folate (THF) [lysosome]. 7-glutamyl-THF transport, lysosomal, no gene assigned.
- N-Acetyl-D-glucosamine [lysosome] <=> N-Acetyl-D-glucosamine [cytoplasm]. N-acetyl-glucosamine lysosomal efflux, no gene assigned.
- ATP C10H12N5O13P3 [cytoplasm] + H2O [cytoplasm] <=> ADP C10H12N5O10P2 [cytoplasm] + H+ [lysosome] + Phosphate [cytoplasm]. V-type ATPase, H+ transporting, lysosomal (EC 3.6.3.14), no gene assigned.
- 7,8-Dihydrofolate [cytoplasm] <=> 7,8-Dihydrofolate [lysosome]. Dihydrofolate reversible lysosomal transport, no gene assigned.
- D-Glucose [lysosome] <=> D-Glucose [cytoplasm]. Glucose efflux from lysosome, no gene assigned.
- D-Glucuronate [cytoplasm] + H+ [cytoplasm] <=> D-Glucuronate [lysosome] + H+ [lysosome]. Glucuronate transport into lysososme, no gene assigned.
- L-Glutamate [lysosome] <=> L-Glutamate [cytoplasm]. Glutamate transport, lysosomal, no gene assigned.
- H2O [cytoplasm] <=> H2O [lysosome]. H2O transport, lysosomal, no gene assigned.
- Hyaluronan [extracellular] <=> Hyaluronan [lysosome]. Hyaluronan transport, extracellular to lysosome (EC 3.2.1.35), no gene assigned.
- Rtotal c [cytoplasm] <=> Rtotal c [lysosome]. Fatty acid intracellular transport, no gene assigned.
- De-Fuc form of PA6 [extracellular] <=> De-Fuc form of PA6 [lysosome]. S2l2n2m2masn transport, extracellular to lysosome, no gene assigned.
- Sulfatide galactocerebroside (homo sapiens) [cytoplasm] <=> Sulfatide galactocerebroside (homo sapiens) [lysosome]. Sgalside hs intracellular transport, no gene assigned.
- Sulfate [lysosome] <=> Sulfate [cytoplasm]. Sulfate transport (lysosome), no gene assigned.
- Sphingosine cytosol [cytoplasm] <=> Sphingosine cytosol [lysosome]. Sphingosine intracellular transport, no gene assigned.
- Sphingomyelin (homo sapiens) [cytoplasm] <=> Sphingomyelin (homo sapiens) [lysosome]. Sphingomyelin intracellular transport, no gene assigned.
- 5,6,7,8-Tetrahydrofolate [cytoplasm] <=> 5,6,7,8-Tetrahydrofolate [lysosome]. 5,6,7,8-Tetrahydrofolate transport, diffusion, lysosomal, no gene assigned.
- UDP-N-acetyl-D-galactosamine [cytoplasm] <=> UDP-N-acetyl-D-galactosamine [lysosome]. Udpacgal intracellular transport, no gene assigned.
- UDP C9H11N2O12P2 [cytoplasm] <=> UDP C9H11N2O12P2 [lysosome]. Udp intracellular transport, no gene assigned.
- D-Xylose [lysosome] <=> D-Xylose [cytoplasm]. Xylose efflux from lysosome, no gene assigned.
- Trihexosyl ceramide (homo sapiens) [cytoplasm] <=> Trihexosyl ceramide (homo sapiens) [lysosome]. Trihexosyl Ceramide Transport, Lysosomal, no gene assigned.

Subsystem: Transport, Lysosomal